glycolysis III (from glucose) in an organism or community that the file does not name
Subsystem of output_orthofinder_from_ec042 (PaulineGHG/aucomana), a genome-scale metabolic model of an organism or community that the file does not name. It holds 11 reactions and 16 genes.

- 2-phospho-D-glycerate <-> H2O + phosphoenolpyruvate in the cytosol. enolase, encoded by c3344.
- phosphoenolpyruvate + ADP + H+ -> pyruvate + ATP in the cytosol. pyruvate kinase I, encoded by (c2268) or (c2071).
- 2-phospho-D-glycerate <-> 3-phospho-D-glycerate in the cytosol. phosphoglycerate mutase 2, encoded by (c4438) or (c5482).
- 3-phospho-D-glycerate + ATP <-> 3-phospho-D-glyceroyl phosphate + ADP in the cytosol. phosphoglycerate kinase, encoded by c3504.
- D-glyceraldehyde 3-phosphate + phosphate + NAD+ <-> H+ + 3-phospho-D-glyceroyl phosphate + NADH in the cytosol. glyceraldehyde-3-phosphate dehydrogenase C, encoded by (c1843) or (c2184).
- 2-phospho-D-glycerate <-> 3-phospho-D-glycerate in the cytosol. 2,3-bisphosphoglycerate-dependent phosphoglycerate mutase, encoded by (c5482) or (c0831) or (c4438).
- D-glucopyranose + ATP -> D-glucopyranose 6-phosphate + ADP + H+ in the cytosol. Glucokinase, encoded by c2927.
- D-glucopyranose 6-phosphate <-> β-D-fructofuranose 6-phosphate in the cytosol. glucose-6-phosphate isomerase, encoded by c4991.
- ATP + β-D-fructofuranose 6-phosphate -> H+ + ADP + β-D-fructose 1,6-bisphosphate in the cytosol. 6-phosphofructokinase isozyme 1, encoded by (c4867) or (c2121).
- β-D-fructose 1,6-bisphosphate <-> glycerone phosphate + D-glyceraldehyde 3-phosphate in the cytosol. fructose-bisphosphate aldolase class 2, encoded by (c3503) or (c2623).
- D-glyceraldehyde 3-phosphate <-> glycerone phosphate in the cytosol. triosephosphate isomerase, encoded by c4871.

Genes: c3344, c4438, c5482, c4867, c2121, c3503, c2623, c1843, c2184, c2927, c2268, c2071, c4991, c3504, c0831, c4871